A KEGG organism pathway
Organism: Mycobacterium sp. VKM Ac-1817D (Prokaryotes > Bacteria > Actinomycetota > Mycobacterium)
Derived from the reference map by orthology, which does not show that the pathway is active here.

## Reactions
  D-Glucose 1-phosphate => dTDP-glucose. dTTP + D-Glucose 1-phosphate <=> Diphosphate + dTDP-glucose (R02328, EC 2.7.7.24). Catalysed by glucose-1-phosphate thymidylyltransferase: G155_00140.
  dTDP-glucose => dTDP-4-oxo-6-deoxy-D-glucose. dTDP-glucose <=> dTDP-4-oxo-6-deoxy-D-glucose + H2O (R06513, EC 4.2.1.46). Catalysed by dTDP-glucose 4,6-dehydratase: G155_07590.

## Compounds on the reference map, across all species
D-Glucose 1-phosphate; dTDP-glucose; dTDP-4-amino-4,6-dideoxy-D-glucose; Acarbose; dTDP-4-oxo-6-deoxy-D-glucose; Validamycin A; 2-epi-5-epi-Valiolone; 2-epi-5-epi-Valiolone 7-phosphate; 5-epi-Valiolone 7-phosphate; 5-epi-Valiolone; 2-Keto-5-epi-valiolone; Valienone; Valienone 7-phosphate; Salbostatin; Cetoniacytone A; Validoxylamine A; alpha-D-Sedoheptulopyranose 7-phosphate; Acarbose 7IV-phosphate; 5-epi-Valiolol 7-phosphate; 1-epi-Valienol 7-phosphate; 1,7-Diphospho-1-epi-valienol; NDP-1-epi-valienol 7-phosphate; dTDP-acarviose-7-phosphate; 1-epi-Valienol 1-phosphate; NDP-1-epi-valienol; Salbostatin 6'-phosphate; Validamine 7-phosphate; Validone 7-phosphate; Validoxylamine A 7'-phosphate; 2-Amino-5-epi-valiolone; 2-Aminovalienone; Cetoniacytone B; Validamycin B; Valienol 1-phosphate; GDP-valienol; Valienol 7-phosphate

Name of this pathway: Acarbose and validamycin biosynthesis - Mycobacterium sp. VKM Ac-1817D
KEGG pathway myv00525
Class: Metabolism > Biosynthesis of other secondary metabolites

## Related pathways
  Pentose phosphate pathway; Amino sugar and nucleotide sugar metabolism
